Generated by homology with MetaCyc database (JunGeng/Microbiota-D3), a genome-scale metabolic model of an organism or community that the file does not name: subsystems with one or two reactions (part 4 of 4)

alpha-diglucosyldiacylglycerol biosynthesis
1. 1,2-diacylglycerol 3-alpha-glucosyltransferase;alpha-monoglucosyldiacylglycerol synthase (2.4.1.157-RXN), EC 2.4.1.337
   UDP-alpha-D-glucose + 1,2-Diacyl-sn-glycerol -> 1,2-Diacyl-3-O-(alpha-D-glucopyranosyl)-sn-glycerol + H+ + UDP  (system)
   Genes: WP_039903555.1
2. alpha-diglucosyldiacylglycerol synthase (2.4.1.208-RXN), EC 2.4.1.208
   1,2-Diacyl-3-O-(alpha-D-glucopyranosyl)-sn-glycerol + UDP-alpha-D-glucose -> 12-DIACYL-3-O-ALPHA-D-GLUCOPYRANOSYL1 + H+ + UDP  (system)
   Genes: WP_004608865.1

cis-zeatin biosynthesis
1. tRNA dimethylallyltransferase (RXN0-6274), EC 2.5.1.75
   dimethylallyl diphosphate + 16S -rRNA adenine -> 2-methylthio-N-dimethylallyladenosine37 in tRNA + diphosphate  (system)
   Genes: WP_039904235.1

queuosine biosynthesis
1. tRNA-guanine transglycosylase (RXN0-1321), EC 2.4.2.29
   preQ1 + 16S rRNA guanine -> guanine + a 7-aminomethyl-7-deazaguanine at position 34 of a tRNA containing GUN anticodon  (system)
   Genes: WP_039904409.1
2. tRNA preQ134 S-adenosylmethionine ribosyltransferase-isomerase (RXN0-1342), EC 2.4.99.17
   S-Adenosyl-L-methionine + a 7-aminomethyl-7-deazaguanine at position 34 of a tRNA containing GUN anticodon -> adenine + L-methionine + H+ + a tRNA epoxyqueuosine  (system)
   Genes: WP_039904406.1

L-homomethionine biosynthesis
1. 2-oxo-5-methylthiopentanoate aminotransferase (RXN-2205)
   5-(methylsulfanyl)-2-oxopentanoate + Amino-Acids-20 <-> 2-Oxo-carboxylates + L-homomethionine  (system)
   Genes: WP_004609872.1

L-lysine biosynthesis IV
1. 2-aminoadipatee:2-oxoglutarate aminotransferase;2-aminoadipate-2-oxoglutarate aminotransferase;L-2-aminoadipate aminotransferase;alpha-aminoadipate aminotransferase (2-AMINOADIPATE-AMINOTRANSFERASE-RXN), EC 2.6.1.39
   2-oxoglutarate + L-2-aminoadipate <-> 2-oxoadipate + L-glutamate  (system)
   Genes: WP_039904009.1

L-lysine degradation II (L-pipecolate pathway)
1. 2-aminoadipatee:2-oxoglutarate aminotransferase;2-aminoadipate-2-oxoglutarate aminotransferase;L-2-aminoadipate aminotransferase;alpha-aminoadipate aminotransferase (2-AMINOADIPATE-AMINOTRANSFERASE-RXN), EC 2.6.1.39
   2-oxoglutarate + L-2-aminoadipate <-> 2-oxoadipate + L-glutamate  (system)
   Genes: WP_039904009.1

L-lysine degradation V
1. 2-aminoadipatee:2-oxoglutarate aminotransferase;2-aminoadipate-2-oxoglutarate aminotransferase;L-2-aminoadipate aminotransferase;alpha-aminoadipate aminotransferase (2-AMINOADIPATE-AMINOTRANSFERASE-RXN), EC 2.6.1.39
   2-oxoglutarate + L-2-aminoadipate <-> 2-oxoadipate + L-glutamate  (system)
   Genes: WP_039904009.1

L-lysine degradation XI (mammalian)
1. 2-aminoadipatee:2-oxoglutarate aminotransferase;2-aminoadipate-2-oxoglutarate aminotransferase;L-2-aminoadipate aminotransferase;alpha-aminoadipate aminotransferase (2-AMINOADIPATE-AMINOTRANSFERASE-RXN), EC 2.6.1.39
   2-oxoglutarate + L-2-aminoadipate <-> 2-oxoadipate + L-glutamate  (system)
   Genes: WP_039904009.1

fructose degradation
1. 1-phosphofructokinase (1PFRUCTPHOSN-RXN), EC 2.7.1.56
   ATP + beta-D-fructofuranose 1-phosphate -> ADP + beta-D-fructose 1,6-bisphosphate + H+  (system)
   Genes: WP_039903652.1

ATP biosynthesis
1. ATP synthase;H+-translocating V-ATPase;ATP hydrolase (ATPSYN-RXN), EC 7.1.2.2
   ATP + H2O <-> ADP + H+ + phosphate  (system)
   Genes: WP_004609454.1 or WP_004610787.1 or WP_004610788.1 or WP_083784307.1

D-glucosaminate degradation
1. D-glucosaminate PTS permease (RXN-14729), EC 2.7.1.203
   2-amino-2-deoxy-D-gluconate + Hpr-pi-phospho-L-histidines -> 2-amino-2-deoxy-D-gluconate 6-phosphate + -His-  (system)
   Genes: WP_039903963.1
   Evidence: PMID 23836865

L-asparagine biosynthesis I
1. asparagine synthetase;L-aspartate:L-glutamine amido-ligase (AMP-forming) (ASNSYNB-RXN), EC 6.3.5.4
   ATP + L-glutamine + L-aspartate + H2O -> AMP + L-asparagine + L-glutamate + diphosphate + H+  (system)
   Genes: WP_039903948.1

methylglyoxal degradation IV
1. NADPH-dependent methylglyoxal reductase;methylglyoxal reductase (NADPH-dependent) (1.1.1.283-RXN), EC 1.1.1.283
   methylglyoxal + NADPH + H+ -> (S)-lactaldehyde + NADP+  (system)
   Genes: WP_004610460.1

methylglyoxal degradation V
1. NADPH-dependent methylglyoxal reductase;methylglyoxal reductase (NADPH-dependent) (1.1.1.283-RXN), EC 1.1.1.283
   methylglyoxal + NADPH + H+ -> (S)-lactaldehyde + NADP+  (system)
   Genes: WP_004610460.1

phosalacine biosynthesis
1. demethyl-phosphinothricin N-acetyltransferase (RXN-10837), EC 2.3.1.183
   acetyl-CoA + demethyl-L-phosphinothricin -> CoA + N-acetyldemethyl-L-phosphinothricin + H+  (system)
   Genes: WP_039904746.1
   Evidence: PMID 19516340

phosphinothricin tripeptide biosynthesis
1. demethyl-phosphinothricin N-acetyltransferase (RXN-10837), EC 2.3.1.183
   acetyl-CoA + demethyl-L-phosphinothricin -> CoA + N-acetyldemethyl-L-phosphinothricin + H+  (system)
   Genes: WP_039904746.1
   Evidence: PMID 19516340

protein N-glycosylation processing phase (plants and animals)
1. Glc2Man9GlcNAc2 alpha-1,3-glucosidase (RXN-18907), EC 3.2.1.207
   Glc2Man9GlcNAc2-proteins + H2O -> alpha-D-glucopyranose + GlcMan9GlcNAc2-proteins  (system)
   Genes: WP_004610768.1
2. Glc1Man9GlcNAc2 alpha-1,3-glucosidase (RXN-18908), EC 3.2.1.207
   GlcMan9GlcNAc2-proteins + H2O -> alpha-D-glucopyranose + Man9GlcNAc2-proteins  (system)
   Genes: WP_004610768.1

protein N-glycosylation processing phase (yeast)
1. Glc2Man9GlcNAc2 alpha-1,3-glucosidase (RXN-18907), EC 3.2.1.207
   Glc2Man9GlcNAc2-proteins + H2O -> alpha-D-glucopyranose + GlcMan9GlcNAc2-proteins  (system)
   Genes: WP_004610768.1
2. Glc1Man9GlcNAc2 alpha-1,3-glucosidase (RXN-18908), EC 3.2.1.207
   GlcMan9GlcNAc2-proteins + H2O -> alpha-D-glucopyranose + Man9GlcNAc2-proteins  (system)
   Genes: WP_004610768.1

jasmonoyl-L-isoleucine inactivation
1. 12-hydroxyjasmonoyl-L-isoleucine hydrolase (RXN-18481), EC 3.5.1.127
   (+)-7-epi-12-hydroxyjasmonoyl-L-isoleucine + H2O -> cis-tuberonic acid + L-isoleucine  (system)
   Genes: WP_004610334.1

5,6-dimethylbenzimidazole biosynthesis I (aerobic)
1. riboflavin kinase (RIBOFLAVINKIN-RXN), EC 2.7.1.26
   ATP + riboflavin -> ADP + FMN + H+  (system)
   Genes: WP_039903427.1

roseoflavin biosynthesis
1. riboflavin kinase (RIBOFLAVINKIN-RXN), EC 2.7.1.26
   ATP + riboflavin -> ADP + FMN + H+  (system)
   Genes: WP_039903427.1

6-methylpretetramide biosynthesis
1. malonamoyl-CoA synthetase (RXN-17973)
   ATP + L-glutamine + malonyl-CoA + H2O -> AMP + malonamoyl-CoA + L-glutamate + diphosphate + H+  (system)
   Genes: WP_004609466.1

oleandomycin activation/inactivation
1. glucosyl-oleandomycin-exporting ATPase (TRANS-RXN-220), EC 7.6.2.2
   ATP + H2O -> ADP + H+ + phosphate  (system)
   Genes: WP_004610320.1 or WP_004610596.1 or WP_039904733.1

(R)-cysteate degradation
1. (2R)-3-sulfolactate dehydrogenase;(R)-sulfolactate dehydrogenase (R230-RXN), EC 1.1.1.337
   (2R)-3-sulfolactate + NAD+ <-> 3-sulfopyruvate + NADH + H+  (system)
   Genes: WP_004610412.1 or WP_004610468.1
   Evidence: PMID 10850983, 11451450, 15758220

coenzyme M biosynthesis I
1. (2R)-3-sulfolactate dehydrogenase;(R)-sulfolactate dehydrogenase (R230-RXN), EC 1.1.1.337
   (2R)-3-sulfolactate + NAD+ <-> 3-sulfopyruvate + NADH + H+  (system)
   Genes: WP_004610412.1 or WP_004610468.1
   Evidence: PMID 10850983, 11451450, 15758220

pyrimidine nucleobases salvage I
1. uracil phosphoribosyltransferase (URACIL-PRIBOSYLTRANS-RXN), EC 2.4.2.9
   5-phospho-alpha-D-ribose 1-diphosphate + uracil -> diphosphate + UMP  (system)
   Genes: WP_004610796.1

UDP-alpha-D-glucuronate biosynthesis (from UDP-glucose)
1. UDP-glucose 6-dehydrogenase;UDP-glucose dehydrogenase (UGD-RXN), EC 1.1.1.22
   UDP-alpha-D-glucose + 2 NAD+ + H2O -> 2 NADH + 3 H+ + UDP-alpha-D-glucuronate  (system)
   Genes: WP_039903781.1

D-galactose degradation I (Leloir pathway)
1. UDP-glucose 4-epimerase;UDP-galactose 4-epimerase;UDP-D-glucose/UDP-D-galactose 4-epimerase;UDP-glucose-4-epimerase (UDPGLUCEPIM-RXN), EC 5.1.3.2
   UDP-alpha-D-glucose <-> UDP-alpha-D-galactose  (system)
   Genes: WP_004609478.1
2. phosphoglucomutase;alpha-phosphoglucomutase (PHOSPHOGLUCMUT-RXN), EC 5.4.2.2
   alpha-D-glucopyranose 1-phosphate <-> D-glucose-6-phosphate  (system)
   Genes: WP_004608951.1

D-galactose degradation V (Leloir pathway)
1. UDP-glucose 4-epimerase;UDP-galactose 4-epimerase;UDP-D-glucose/UDP-D-galactose 4-epimerase;UDP-glucose-4-epimerase (UDPGLUCEPIM-RXN), EC 5.1.3.2
   UDP-alpha-D-glucose <-> UDP-alpha-D-galactose  (system)
   Genes: WP_004609478.1
2. phosphoglucomutase;alpha-phosphoglucomutase (PHOSPHOGLUCMUT-RXN), EC 5.4.2.2
   alpha-D-glucopyranose 1-phosphate <-> D-glucose-6-phosphate  (system)
   Genes: WP_004608951.1

D-galactose detoxification
1. UDP-glucose 4-epimerase;UDP-galactose 4-epimerase;UDP-D-glucose/UDP-D-galactose 4-epimerase;UDP-glucose-4-epimerase (UDPGLUCEPIM-RXN), EC 5.1.3.2
   UDP-alpha-D-glucose <-> UDP-alpha-D-galactose  (system)
   Genes: WP_004609478.1

UDP-alpha-D-galactose biosynthesis
1. UDP-glucose 4-epimerase;UDP-galactose 4-epimerase;UDP-D-glucose/UDP-D-galactose 4-epimerase;UDP-glucose-4-epimerase (UDPGLUCEPIM-RXN), EC 5.1.3.2
   UDP-alpha-D-glucose <-> UDP-alpha-D-galactose  (system)
   Genes: WP_004609478.1

colanic acid building blocks biosynthesis
1. UDP-glucose 4-epimerase;UDP-galactose 4-epimerase;UDP-D-glucose/UDP-D-galactose 4-epimerase;UDP-glucose-4-epimerase (UDPGLUCEPIM-RXN), EC 5.1.3.2
   UDP-alpha-D-glucose <-> UDP-alpha-D-galactose  (system)
   Genes: WP_004609478.1

mycolyl-arabinogalactan-peptidoglycan complex biosynthesis
1. UDP-glucose 4-epimerase;UDP-galactose 4-epimerase;UDP-D-glucose/UDP-D-galactose 4-epimerase;UDP-glucose-4-epimerase (UDPGLUCEPIM-RXN), EC 5.1.3.2
   UDP-alpha-D-glucose <-> UDP-alpha-D-galactose  (system)
   Genes: WP_004609478.1

superpathway of UDP-glucose-derived O-antigen building blocks biosynthesis
1. UDP-glucose 4-epimerase;UDP-galactose 4-epimerase;UDP-D-glucose/UDP-D-galactose 4-epimerase;UDP-glucose-4-epimerase (UDPGLUCEPIM-RXN), EC 5.1.3.2
   UDP-alpha-D-glucose <-> UDP-alpha-D-galactose  (system)
   Genes: WP_004609478.1

UDP-N-acetyl-D-galactosamine biosynthesis I
1. UDP-N-acetylglucosamine C4-epimerase;UDP-N-acetylgalactosamine 4-epimerase;UDP-N-acetylglucosamine 4-epimerase;UDP-N-acetylglucosamine 4'-epimerase;UDP-N-acetyl-glucosamine 4-epimerase (UDP-N-ACETYLGLUCOSAMINE-4-EPIMERASE-RXN), EC 5.1.3.7
   UDP-N-acetyl-alpha-D-glucosamine <-> UDP-N-acetyl-alpha-D-galactosamine  (system)
   Genes: WP_004609478.1

L-ascorbate biosynthesis V
1. UDP-glucuronate 4-epimerase;UDP-D-glucuronic acid 4-epimerase (UDP-GLUCURONATE-4-EPIMERASE-RXN), EC 5.1.3.6
   UDP-alpha-D-glucuronate <-> UDP-alpha-D-galacturonate  (system)
   Genes: WP_004609247.1

UDP-alpha-D-galacturonate biosynthesis I (from UDP-D-glucuronate)
1. UDP-glucuronate 4-epimerase;UDP-D-glucuronic acid 4-epimerase (UDP-GLUCURONATE-4-EPIMERASE-RXN), EC 5.1.3.6
   UDP-alpha-D-glucuronate <-> UDP-alpha-D-galacturonate  (system)
   Genes: WP_004609247.1

NAD biosynthesis from 2-amino-3-carboxymuconate semialdehyde
1. quinolinate phosphoribosyl transferase (decarboxylating);quinolinate phosphoribosyltransferase (decarboxylating);nicotinate-nucleotide pyrophosphorylase (QUINOPRIBOTRANS-RXN), EC 2.4.2.19
   2 H+ + 5-phospho-alpha-D-ribose 1-diphosphate + quinolinate -> CO2 + beta-nicotinate D-ribonucleotide + diphosphate  (system)
   Genes: WP_039904403.1

sucrose degradation V (sucrose alpha-glucosidase)
1. triose phosphate isomerase;D-glyceraldehyde-3-phosphate aldose-ketose-isomerase;triosephosphate isomerase;triose-phosphate isomerase (TRIOSEPISOMERIZATION-RXN), EC 5.3.1.1
   D-glyceraldehyde 3-phosphate <-> glycerone phosphate  (system)
   Genes: WP_004610967.1

L-arginine degradation VI (arginase 2 pathway)
1. pyrroline-5-carboxylate reductase;PCA reductase (PYRROLINECARBREDUCT-RXN), EC 1.5.1.2
   (S)-1-pyrroline-5-carboxylate + NADH-P-OR-NOP + 2 H+ -> NAD(P)+ + L-proline  (system)
   Genes: WP_004610446.1

L-ornithine degradation II (Stickland reaction)
1. pyrroline-5-carboxylate reductase;PCA reductase (PYRROLINECARBREDUCT-RXN), EC 1.5.1.2
   (S)-1-pyrroline-5-carboxylate + NADH-P-OR-NOP + 2 H+ -> NAD(P)+ + L-proline  (system)
   Genes: WP_004610446.1

L-proline biosynthesis II (from arginine)
1. pyrroline-5-carboxylate reductase;PCA reductase (PYRROLINECARBREDUCT-RXN), EC 1.5.1.2
   (S)-1-pyrroline-5-carboxylate + NADH-P-OR-NOP + 2 H+ -> NAD(P)+ + L-proline  (system)
   Genes: WP_004610446.1
2. L-ornithine carbamoyltransferase;ornithine carbamoyltransferase, catabolic (ORNCARBAMTRANSFER-RXN), EC 2.1.3.3
   carbamoyl phosphate + L-ornithine <-> L-citrulline + H+ + phosphate  (system)
   Genes: WP_004609601.1

4-amino-2-methyl-5-diphosphomethylpyrimidine biosynthesis
1. 4-amino-2-methyl-5-phosphomethylpyrimidine kinase;HMP-P kinase;4-amino-2-methyl-5-hydroxymethylpyrimidine phosphate kinase;hydroxymethylpyrimidine phosphate (HMP-P) kinase (PYRIMSYN3-RXN), EC 2.7.4.7
   4-amino-2-methyl-5-(phosphooxymethyl)pyrimidine + ATP -> ADP + 4-amino-2-methyl-5-(diphosphooxymethyl)pyrimidine  (system)
   Genes: WP_004609015.1

4-amino-2-methyl-5-diphosphomethylpyrimidine biosynthesis (yeast)
1. 4-amino-2-methyl-5-phosphomethylpyrimidine kinase;HMP-P kinase;4-amino-2-methyl-5-hydroxymethylpyrimidine phosphate kinase;hydroxymethylpyrimidine phosphate (HMP-P) kinase (PYRIMSYN3-RXN), EC 2.7.4.7
   4-amino-2-methyl-5-(phosphooxymethyl)pyrimidine + ATP -> ADP + 4-amino-2-methyl-5-(diphosphooxymethyl)pyrimidine  (system)
   Genes: WP_004609015.1
2. amidophosphoribosyltransferase;phosphoribosylpyrophosphate amidotransferase (PRPPAMIDOTRANS-RXN), EC 2.4.2.14
   5-phospho-beta-D-ribosylamine + L-glutamate + diphosphate <-> L-glutamine + 5-phospho-alpha-D-ribose 1-diphosphate + H2O  (system)
   Genes: WP_004609959.1 or WP_004610583.1

hydroxymethylpyrimidine salvage
1. HMP kinase;4-amino-2-methyl-5-hydroxymethylpyrimidine kinase;hydroxymethylpyrimidine (HMP) kinase (OHMETPYRKIN-RXN), EC 2.7.1.49
   ATP + 4-amino-2-methyl-5-pyrimidinemethanol -> ADP + 4-amino-2-methyl-5-(phosphooxymethyl)pyrimidine + H+  (system)
   Genes: WP_004609015.1
2. 4-amino-2-methyl-5-phosphomethylpyrimidine kinase;HMP-P kinase;4-amino-2-methyl-5-hydroxymethylpyrimidine phosphate kinase;hydroxymethylpyrimidine phosphate (HMP-P) kinase (PYRIMSYN3-RXN), EC 2.7.4.7
   4-amino-2-methyl-5-(phosphooxymethyl)pyrimidine + ATP -> ADP + 4-amino-2-methyl-5-(diphosphooxymethyl)pyrimidine  (system)
   Genes: WP_004609015.1

(S)-propane-1,2-diol degradation
1. phosphate propionyltransferase;phosphate propanoyltransferase (PTAALT-RXN), EC 2.3.1.222
   propanoyl-CoA + phosphate <-> CoA + propanoyl phosphate  (system)
   Genes: WP_004610108.1
   Evidence: PMID 17158662

L-cysteine biosynthesis IX (Trichomonas vaginalis)
1. phosphoserine transaminase;phosphoserine aminotransferase;3-phosphoserine aminotransferase (PSERTRANSAM-RXN), EC 2.6.1.52
   2-oxoglutarate + 3-phospho-L-serine <-> 3-phosphooxypyruvate + L-glutamate  (system)
   Genes: WP_004610575.1
2. D-3-phosphoglycerate dehydrogenase (PGLYCDEHYDROG-RXN), EC 1.1.1.95
   3-phospho-D-glycerate + NAD+ <-> 3-phosphooxypyruvate + NADH + H+  (system)
   Genes: WP_039904708.1

L-serine biosynthesis I
1. phosphoserine transaminase;phosphoserine aminotransferase;3-phosphoserine aminotransferase (PSERTRANSAM-RXN), EC 2.6.1.52
   2-oxoglutarate + 3-phospho-L-serine <-> 3-phosphooxypyruvate + L-glutamate  (system)
   Genes: WP_004610575.1
2. D-3-phosphoglycerate dehydrogenase (PGLYCDEHYDROG-RXN), EC 1.1.1.95
   3-phospho-D-glycerate + NAD+ <-> 3-phosphooxypyruvate + NADH + H+  (system)
   Genes: WP_039904708.1

PRPP biosynthesis
1. ribose-phosphate pyrophosphokinase;ribose-phosphate diphosphokinase (PRPPSYN-RXN), EC 2.7.6.1
   ATP + ribose-5-phosphate <-> AMP + H+ + 5-phospho-alpha-D-ribose 1-diphosphate  (system)
   Genes: WP_004610734.1

L-threonine degradation V
1. L-threonine ammonia-lyase;threonine deaminase;threonine dehydratase;L-threonine deaminase (THREDEHYD-RXN), EC 4.3.1.19
   L-threonine -> 2-oxobutanoate + ammonium  (system)
   Genes: WP_004609357.1

thiamine salvage II
1. hydroxyethylthiazole kinase (THIAZOLSYN3-RXN), EC 2.7.1.50
   ATP + 5-(2-hydroxyethyl)-4-methylthiazole -> ADP + H+ + 4-methyl-5-(2-phosphooxyethyl)thiazole  (system)
   Genes: WP_004609016.1
2. TMP diphosphorylase;thiamine-phosphate diphosphorylase;thiamine monophosphate pyrophosphorylase;thiamine phosphate synthase (THI-P-SYN-RXN), EC 2.5.1.3
   4-amino-2-methyl-5-(diphosphooxymethyl)pyrimidine + H+ + 4-methyl-5-(2-phosphooxyethyl)thiazole -> diphosphate + thiamine phosphate  (system)
   Genes: WP_004609015.1

thiamine diphosphate biosynthesis III (Staphylococcus)
1. thiamine pyrophosphokinase (THIAMIN-PYROPHOSPHOKINASE-RXN), EC 2.7.6.2
   ATP + thiamine -> AMP + H+ + thiamine diphosphate  (system)
   Genes: WP_004609007.1

thiamine diphosphate biosynthesis IV (eukaryotes)
1. thiamine pyrophosphokinase (THIAMIN-PYROPHOSPHOKINASE-RXN), EC 2.7.6.2
   ATP + thiamine -> AMP + H+ + thiamine diphosphate  (system)
   Genes: WP_004609007.1
2. TMP diphosphorylase;thiamine-phosphate diphosphorylase;thiamine monophosphate pyrophosphorylase;thiamine phosphate synthase (THI-P-SYN-RXN), EC 2.5.1.3
   4-amino-2-methyl-5-(diphosphooxymethyl)pyrimidine + H+ + 4-methyl-5-(2-phosphooxyethyl)thiazole -> diphosphate + thiamine phosphate  (system)
   Genes: WP_004609015.1

thiamine salvage III
1. thiamine pyrophosphokinase (THIAMIN-PYROPHOSPHOKINASE-RXN), EC 2.7.6.2
   ATP + thiamine -> AMP + H+ + thiamine diphosphate  (system)
   Genes: WP_004609007.1

L-phenylalanine biosynthesis III (cytosolic, plants)
1. prephenate dehydratase (PREPHENATEDEHYDRAT-RXN), EC 4.2.1.51
   prephenate + H+ <-> CO2 + 3-phenyl-2-oxopropanoate + H2O  (system)
   Genes: WP_004610288.1

galactitol degradation
1. 6-phosphotagatose kinase;D-tagatose-6-phosphate kinase (TAGAKIN-RXN), EC 2.7.1.144
   ATP + D-tagatofuranose 6-phosphate -> ADP + H+ + D-tagatofuranose 1,6-bisphosphate  (system)
   Genes: WP_004609164.1
2. tagatose-1,6-bisphosphate aldolase;D-tagatose-1,6-bisphosphate aldolase;D-tagatose-1,6-diphosphate aldolase (TAGAALDOL-RXN), EC 4.1.2.40
   D-tagatofuranose 1,6-bisphosphate -> glycerone phosphate + D-glyceraldehyde 3-phosphate  (system)
   Genes: WP_004609372.1 or WP_004609373.1

lactose and galactose degradation I
1. 6-phosphotagatose kinase;D-tagatose-6-phosphate kinase (TAGAKIN-RXN), EC 2.7.1.144
   ATP + D-tagatofuranose 6-phosphate -> ADP + H+ + D-tagatofuranose 1,6-bisphosphate  (system)
   Genes: WP_004609164.1
2. tagatose-1,6-bisphosphate aldolase;D-tagatose-1,6-bisphosphate aldolase;D-tagatose-1,6-diphosphate aldolase (TAGAALDOL-RXN), EC 4.1.2.40
   D-tagatofuranose 1,6-bisphosphate -> glycerone phosphate + D-glyceraldehyde 3-phosphate  (system)
   Genes: WP_004609372.1 or WP_004609373.1

chitin biosynthesis
1. phosphoglucomutase;alpha-phosphoglucomutase (PHOSPHOGLUCMUT-RXN), EC 5.4.2.2
   alpha-D-glucopyranose 1-phosphate <-> D-glucose-6-phosphate  (system)
   Genes: WP_004608951.1
2. phosphohexose isomerase;phosphoglucose isomerase;glucose-6-phosphate isomerase;Glucose-6-phosphate isomerase;glucose 6-phosphate isomerase (PGLUCISOM-RXN), EC 5.3.1.9
   D-glucose-6-phosphate <-> beta-D-fructofuranose 6-phosphate  (system)
   Genes: WP_004608833.1

glycogen biosynthesis III (from alpha-maltose 1-phosphate)
1. phosphoglucomutase;alpha-phosphoglucomutase (PHOSPHOGLUCMUT-RXN), EC 5.4.2.2
   alpha-D-glucopyranose 1-phosphate <-> D-glucose-6-phosphate  (system)
   Genes: WP_004608951.1

glycogen degradation II
1. phosphoglucomutase;alpha-phosphoglucomutase (PHOSPHOGLUCMUT-RXN), EC 5.4.2.2
   alpha-D-glucopyranose 1-phosphate <-> D-glucose-6-phosphate  (system)
   Genes: WP_004608951.1

starch degradation III
1. phosphoglucomutase;alpha-phosphoglucomutase (PHOSPHOGLUCMUT-RXN), EC 5.4.2.2
   alpha-D-glucopyranose 1-phosphate <-> D-glucose-6-phosphate  (system)
   Genes: WP_004608951.1

starch degradation V
1. phosphoglucomutase;alpha-phosphoglucomutase (PHOSPHOGLUCMUT-RXN), EC 5.4.2.2
   alpha-D-glucopyranose 1-phosphate <-> D-glucose-6-phosphate  (system)
   Genes: WP_004608951.1

streptomycin biosynthesis
1. phosphoglucomutase;alpha-phosphoglucomutase (PHOSPHOGLUCMUT-RXN), EC 5.4.2.2
   alpha-D-glucopyranose 1-phosphate <-> D-glucose-6-phosphate  (system)
   Genes: WP_004608951.1
2. myo-inositol 2-dehydrogenase (MYO-INOSITOL-2-DEHYDROGENASE-RXN), EC 1.1.1.18
   myo-inositol + NAD+ <-> scyllo-inosose + NADH + H+  (system)
   Genes: WP_004609062.1
   Evidence: PMID 20133360

sucrose degradation IV (sucrose phosphorylase)
1. phosphoglucomutase;alpha-phosphoglucomutase (PHOSPHOGLUCMUT-RXN), EC 5.4.2.2
   alpha-D-glucopyranose 1-phosphate <-> D-glucose-6-phosphate  (system)
   Genes: WP_004608951.1
2. phosphohexose isomerase;phosphoglucose isomerase;glucose-6-phosphate isomerase;Glucose-6-phosphate isomerase;glucose 6-phosphate isomerase (PGLUCISOM-RXN), EC 5.3.1.9
   D-glucose-6-phosphate <-> beta-D-fructofuranose 6-phosphate  (system)
   Genes: WP_004608833.1

cardiolipin biosynthesis II
1. CDP-diacylglycerol glycerol-3-phosphate 3-phosphatidyltransferase;phosphatidylglycerophosphate synthase;CDP-diacylglycerol--glycerol-3-phosphate 3-phosphatidyltransferase;phosphatidylglycerolphosphate synthase (PHOSPHAGLYPSYN-RXN), EC 2.7.8.5
   CDP-DAG + sn-glycerol 3-phosphate -> CMP + 1-(3-sn-phosphatidyl)-sn-glycerol 3-phosphate + H+  (system)
   Genes: WP_004609916.1

cardiolipin biosynthesis III
1. CDP-diacylglycerol glycerol-3-phosphate 3-phosphatidyltransferase;phosphatidylglycerophosphate synthase;CDP-diacylglycerol--glycerol-3-phosphate 3-phosphatidyltransferase;phosphatidylglycerolphosphate synthase (PHOSPHAGLYPSYN-RXN), EC 2.7.8.5
   CDP-DAG + sn-glycerol 3-phosphate -> CMP + 1-(3-sn-phosphatidyl)-sn-glycerol 3-phosphate + H+  (system)
   Genes: WP_004609916.1

phosphatidylglycerol biosynthesis I (plastidic)
1. CDP-diacylglycerol glycerol-3-phosphate 3-phosphatidyltransferase;phosphatidylglycerophosphate synthase;CDP-diacylglycerol--glycerol-3-phosphate 3-phosphatidyltransferase;phosphatidylglycerolphosphate synthase (PHOSPHAGLYPSYN-RXN), EC 2.7.8.5
   CDP-DAG + sn-glycerol 3-phosphate -> CMP + 1-(3-sn-phosphatidyl)-sn-glycerol 3-phosphate + H+  (system)
   Genes: WP_004609916.1

phosphatidylglycerol biosynthesis II (non-plastidic)
1. CDP-diacylglycerol glycerol-3-phosphate 3-phosphatidyltransferase;phosphatidylglycerophosphate synthase;CDP-diacylglycerol--glycerol-3-phosphate 3-phosphatidyltransferase;phosphatidylglycerolphosphate synthase (PHOSPHAGLYPSYN-RXN), EC 2.7.8.5
   CDP-DAG + sn-glycerol 3-phosphate -> CMP + 1-(3-sn-phosphatidyl)-sn-glycerol 3-phosphate + H+  (system)
   Genes: WP_004609916.1

sulfoacetaldehyde degradation I
1. phosphate acetyltransferase;phosphotransacetylase (PHOSACETYLTRANS-RXN), EC 2.3.1.8
   acetyl-CoA + phosphate <-> acetyl phosphate + CoA  (system)
   Genes: WP_004610108.1

sulfolactate degradation II
1. phosphate acetyltransferase;phosphotransacetylase (PHOSACETYLTRANS-RXN), EC 2.3.1.8
   acetyl-CoA + phosphate <-> acetyl phosphate + CoA  (system)
   Genes: WP_004610108.1

1,5-anhydrofructose degradation
1. phosphohexose isomerase;phosphoglucose isomerase;glucose-6-phosphate isomerase;Glucose-6-phosphate isomerase;glucose 6-phosphate isomerase (PGLUCISOM-RXN), EC 5.3.1.9
   D-glucose-6-phosphate <-> beta-D-fructofuranose 6-phosphate  (system)
   Genes: WP_004608833.1

D-sorbitol biosynthesis I
1. phosphohexose isomerase;phosphoglucose isomerase;glucose-6-phosphate isomerase;Glucose-6-phosphate isomerase;glucose 6-phosphate isomerase (PGLUCISOM-RXN), EC 5.3.1.9
   D-glucose-6-phosphate <-> beta-D-fructofuranose 6-phosphate  (system)
   Genes: WP_004608833.1

GDP-mannose biosynthesis
1. phosphohexose isomerase;phosphoglucose isomerase;glucose-6-phosphate isomerase;Glucose-6-phosphate isomerase;glucose 6-phosphate isomerase (PGLUCISOM-RXN), EC 5.3.1.9
   D-glucose-6-phosphate <-> beta-D-fructofuranose 6-phosphate  (system)
   Genes: WP_004608833.1

formaldehyde oxidation I
1. phosphohexose isomerase;phosphoglucose isomerase;glucose-6-phosphate isomerase;Glucose-6-phosphate isomerase;glucose 6-phosphate isomerase (PGLUCISOM-RXN), EC 5.3.1.9
   D-glucose-6-phosphate <-> beta-D-fructofuranose 6-phosphate  (system)
   Genes: WP_004608833.1

sucrose biosynthesis III
1. phosphohexose isomerase;phosphoglucose isomerase;glucose-6-phosphate isomerase;Glucose-6-phosphate isomerase;glucose 6-phosphate isomerase (PGLUCISOM-RXN), EC 5.3.1.9
   D-glucose-6-phosphate <-> beta-D-fructofuranose 6-phosphate  (system)
   Genes: WP_004608833.1

spermidine biosynthesis I
1. spermidine synthase (SPERMIDINESYN-RXN), EC 2.5.1.16
   putrescine + S-adenosyl 3-(methylsulfanyl)propylamine <-> S-methyl-5'-thioadenosine + H+ + spermidine  (system)
   Genes: WP_004610779.1

D-cycloserine biosynthesis
1. serine acetyltransferase;serine O-acetyltransferase (SERINE-O-ACETTRAN-RXN), EC 2.3.1.30
   acetyl-CoA + L-serine -> O-acetyl-L-serine + CoA  (system)
   Genes: WP_039903623.1

L-cysteine biosynthesis VII (from S-sulfo-L-cysteine)
1. serine acetyltransferase;serine O-acetyltransferase (SERINE-O-ACETTRAN-RXN), EC 2.3.1.30
   acetyl-CoA + L-serine -> O-acetyl-L-serine + CoA  (system)
   Genes: WP_039903623.1

seleno-amino acid biosynthesis (plants)
1. serine acetyltransferase;serine O-acetyltransferase (SERINE-O-ACETTRAN-RXN), EC 2.3.1.30
   acetyl-CoA + L-serine -> O-acetyl-L-serine + CoA  (system)
   Genes: WP_039903623.1

L-citrulline degradation
1. L-ornithine carbamoyltransferase;ornithine carbamoyltransferase, catabolic (ORNCARBAMTRANSFER-RXN), EC 2.1.3.3
   carbamoyl phosphate + L-ornithine <-> L-citrulline + H+ + phosphate  (system)
   Genes: WP_004609601.1

2'-deoxymugineic acid phytosiderophore biosynthesis
1. methionine adenosyltransferase;S-adenosylmethionine synthetase;S-adenosylmethionine synthase (S-ADENMETSYN-RXN), EC 2.5.1.6
   ATP + L-methionine + H2O -> diphosphate + phosphate + S-Adenosyl-L-methionine  (system)
   Genes: WP_039903476.1

L-methionine degradation I (to L-homocysteine)
1. methionine adenosyltransferase;S-adenosylmethionine synthetase;S-adenosylmethionine synthase (S-ADENMETSYN-RXN), EC 2.5.1.6
   ATP + L-methionine + H2O -> diphosphate + phosphate + S-Adenosyl-L-methionine  (system)
   Genes: WP_039903476.1

S-adenosyl-L-methionine biosynthesis
1. methionine adenosyltransferase;S-adenosylmethionine synthetase;S-adenosylmethionine synthase (S-ADENMETSYN-RXN), EC 2.5.1.6
   ATP + L-methionine + H2O -> diphosphate + phosphate + S-Adenosyl-L-methionine  (system)
   Genes: WP_039903476.1

S-adenosyl-L-methionine cycle II
1. methionine adenosyltransferase;S-adenosylmethionine synthetase;S-adenosylmethionine synthase (S-ADENMETSYN-RXN), EC 2.5.1.6
   ATP + L-methionine + H2O -> diphosphate + phosphate + S-Adenosyl-L-methionine  (system)
   Genes: WP_039903476.1

ethylene biosynthesis I (plants)
1. methionine adenosyltransferase;S-adenosylmethionine synthetase;S-adenosylmethionine synthase (S-ADENMETSYN-RXN), EC 2.5.1.6
   ATP + L-methionine + H2O -> diphosphate + phosphate + S-Adenosyl-L-methionine  (system)
   Genes: WP_039903476.1

aliphatic glucosinolate biosynthesis, side chain elongation cycle
1. 2-oxo-6-methylthiohexanoate aminotransferase (RXNQT-4345)
   Amino-Acids-20 + 6-(methylsulfanyl)-2-oxohexanoate <-> 2-Oxo-carboxylates + L-dihomomethionine  (system)
   Genes: WP_004609872.1

N-acetylneuraminate and N-acetylmannosamine degradation I
1. N-acetylmannosamine-6-phosphate 2-epimerase (NANE-RXN), EC 5.1.3.9
   N-acetyl-D-mannosamine 6-phosphate <-> N-Acetyl-D-glucosamine 6-phosphate  (system)
   Genes: WP_004610748.1

peptidoglycan biosynthesis I (meso-diaminopimelate containing)
1. N-acetylglucosaminyl transferase (NACGLCTRANS-RXN), EC 2.4.1.227
   undecaprenyldiphospho-N-acetylmuramoyl-L-alanyl-gamma-D-glutamyl-meso-2,6-diaminopimeloyl-D-alanyl-D-alanine + UDP-N-acetyl-alpha-D-glucosamine <-> ditrans,octacis-undecaprenyldiphospho-[(N-acetyl-beta-D-glucosaminyl)-(1,4)-]-N-acetyl-alpha-D-muramoyl-L-alanyl-gamma-D-glutamyl-meso-2,6-diaminopimeloyl-D-alanyl-D-alanine + H+ + UDP  (system)
   Genes: WP_039904559.1

myo-, chiro- and scyllo-inositol degradation
1. myo-inositol 2-dehydrogenase (MYO-INOSITOL-2-DEHYDROGENASE-RXN), EC 1.1.1.18
   myo-inositol + NAD+ <-> scyllo-inosose + NADH + H+  (system)
   Genes: WP_004609062.1
   Evidence: PMID 20133360

myo-inositol degradation I
1. myo-inositol 2-dehydrogenase (MYO-INOSITOL-2-DEHYDROGENASE-RXN), EC 1.1.1.18
   myo-inositol + NAD+ <-> scyllo-inosose + NADH + H+  (system)
   Genes: WP_004609062.1
   Evidence: PMID 20133360

myo-inositol degradation II
1. myo-inositol 2-dehydrogenase (MYO-INOSITOL-2-DEHYDROGENASE-RXN), EC 1.1.1.18
   myo-inositol + NAD+ <-> scyllo-inosose + NADH + H+  (system)
   Genes: WP_004609062.1
   Evidence: PMID 20133360

peptidoglycan maturation (meso-diaminopimelate containing)
1. D-alanyl-D-alanine carboxypeptidase;peptidoglycan DD-carboxypeptidase (RXN-16649), EC 3.4.16.4
   CPD-17927 + H2O -> CPD-17926 + D-alanine  (system)
   Genes: WP_004610458.1 or WP_039904655.1

S-methyl-5'-thioadenosine degradation I
1. 5'-methylthioadenosine nucleosidase;MTA nucleosidase (METHYLTHIOADENOSINE-NUCLEOSIDASE-RXN), EC 3.2.2.16
   S-methyl-5'-thioadenosine + H2O -> adenine + 5-(methylsulfanyl)-alpha-D-ribose  (system)
   Genes: WP_004609222.1 or WP_004609771.1

S-methyl-5'-thioadenosine degradation IV
1. 5'-methylthioadenosine nucleosidase;MTA nucleosidase (METHYLTHIOADENOSINE-NUCLEOSIDASE-RXN), EC 3.2.2.16
   S-methyl-5'-thioadenosine + H2O -> adenine + 5-(methylsulfanyl)-alpha-D-ribose  (system)
   Genes: WP_004609222.1 or WP_004609771.1

formaldehyde oxidation VII (THF pathway)
1. NADP-dependent methylene tetrahydrofolate dehydrogenase;NADP+-dependent methylenetetrahydrofolate dehydrogenase;NADP-dependent methylenetetrahydrofolate dehydrogenase;5,10-methylenetetrahydrofolate:NADP+ oxidoreductase (METHYLENETHFDEHYDROG-NADP-RXN), EC 1.5.1.5
   (-)CH2H4folate + NADP+ <-> 5-10-METHENYL-THF-GLU-N + NADPH  (system)
   Genes: WP_039904854.1
2. methenyl tetrahydrofolate cyclohydrolase;methenyltetrahydrofolate cyclohydrolase;5,10-methenyltetrahydrofolate 5-hydrolase (decyclizing);5,10-methenyl-tetrahydropteroyl-[gamma-Glu] 5-hydrolase (decyclizing) (METHENYLTHFCYCLOHYDRO-RXN), EC 3.5.4.9
   5-10-METHENYL-THF-GLU-N + H2O <-> FORMYL-THF-GLU-N + H+  (system)
   Genes: WP_039904854.1

L-histidine degradation III
1. methenyl tetrahydrofolate cyclohydrolase;methenyltetrahydrofolate cyclohydrolase;5,10-methenyltetrahydrofolate 5-hydrolase (decyclizing);5,10-methenyl-tetrahydropteroyl-[gamma-Glu] 5-hydrolase (decyclizing) (METHENYLTHFCYCLOHYDRO-RXN), EC 3.5.4.9
   5-10-METHENYL-THF-GLU-N + H2O <-> FORMYL-THF-GLU-N + H+  (system)
   Genes: WP_039904854.1

3-hydroxy-L-homotyrosine biosynthesis
1. 2-(4-hydroxybenzyl)-malate synthase (RXN-16493)
   acetyl-CoA + 3-(4-hydroxyphenyl)pyruvate + H2O -> CoA + 2-(4-hydroxybenzyl)-malate + H+  (system)
   Genes: WP_004610955.1
   Evidence: PMID 22998630

ulvan degradation
1. oligo-ulvan beta-glucuronyl hydrolase (RXN-16487)
   4-deoxy-L-threo-hex-4-enopyranosiduronate-alpha-L-rhamnopyranose 3-sulfate + H2O -> 4-deoxy-L-threo-hex-4-enopyranuronate + Rha3S  (system)
   Genes: WP_004610785.1
   Evidence: PMID 24407291

leukotriene biosynthesis
1. LTE4 dipeptidase;LTD4 dipeptidase 2 (RXN66-337), EC 3.4.13.19
   leukotriene-D4 + H2O -> leukotriene-E4 + glycine  (system)
   Genes: WP_004609437.1